CELL WALL in an organism or community that the file does not name
Subsystem of BIFADO (epalanques/MSBHH), a genome-scale metabolic model of an organism or community that the file does not name. It holds 37 reactions and 32 genes.

1. glutamine-fructose-6-phosphate transaminase, EC 2.6.1.16
   D-Fructose 6-phosphate_C6H13O9P + L-Glutamine_C5H10N2O3 -> L-Glutamate_C5H9NO4 + D-Glucosamine 6-phosphate_C6H14NO8P  (cytosol)
   Genes: BIFADO_00767

2. glutamate racemase, EC 5.1.1.3
   D-Glutamate_C5H9NO4 <-> L-Glutamate_C5H9NO4  (cytosol)
   Genes: BIFADO_02305

3. phosphoglucosamine mutase, EC 5.4.2.10
   D-Glucosamine 1-phosphate_C6H14NO8P <-> D-Glucosamine 6-phosphate_C6H14NO8P  (cytosol)
   Genes: BIFADO_01781

4. NAD-dependent deacetylase
   Ammonium_H3N + D-Fructose 6-phosphate_C6H13O9P -> H2O_H2O + D-Glucosamine 6-phosphate_C6H14NO8P  (cytosol)
   Genes: BIFADO_01427

5. N-acetylglucosamine-6-phosphate deacetylase, EC 3.5.1.25
   H2O_H2O + N-Acetyl-D-glucosamine 6-phosphate_C8H16NO9P -> Acetate_C2H4O2 + D-Glucosamine 6-phosphate_C6H14NO8P  (cytosol)
   Genes: BIFADO_01483

6. N-Acetyl-D-glucosamine(anhydrous)N-Acetylmuramyl-tripeptide beta -1,4-N-acetylglucosaminidase, EC 3.2.1.52
   H2O_H2O + N-Acetyl-D-glucosamine(anhydrous)N-Acetylmuramyl-tripeptide_C34H52N6O19 -> 1,6-anhydrous-N-Acetylmuramyl-tripeptide_C26H39N5O14 + N-Acetyl-D-glucosamine_C8H15NO6  (cytosol)
   Genes: BIFADO_01005

7. UDPglucose 6-dehydrogenase, EC 1.1.1.22
   H2O_H2O + 2 NAD+_C21H27N7O14P2 + UDPglucose_C15H24N2O17P2 -> 3 H+ + 2 NADH_C21H29N7O14P2 + UDP-D-glucuronate_C15H19N2O18P2  (cytosol)
   Genes: BIFADO_01542 and BIFADO_01746

8. 2C-methyl-D-erythritol 2,4 cyclodiphosphate dehydratase
   NADH_C21H29N7O14P2 + 2-C-methyl-D-erythritol 2,4-cyclodiphosphate_C5H12O9P2 -> H2O_H2O + NAD+_C21H27N7O14P2 + 1-hydroxy-2-methyl-2-(E)-butenyl 4-diphosphate_C5H12O8P2  (cytosol)
   Genes: BIFADO_02291

9. 1-hydroxy-2-methyl-2-(E)-butenyl 4-diphosphate reductase (dmpp), EC 1.17.1.2
   H+ + NADH_C21H29N7O14P2 + 1-hydroxy-2-methyl-2-(E)-butenyl 4-diphosphate_C5H12O8P2 -> H2O_H2O + NAD+_C21H27N7O14P2 + Dimethylallyl diphosphate_C5H12O7P2  (cytosol)
   Genes: BIFADO_02180

10. dimethylallyltranstransferase, EC 2.5.1.1
   Dimethylallyl diphosphate_C5H12O7P2 + Isopentenyl diphosphate_C5H12O7P2 -> Diphosphate_H4O7P2 + Geranyl diphosphate_C10H17O7P2  (cytosol)
   Genes: BIFADO_02103

11. geranyltranstransferase, EC 2.5.1.10
   Isopentenyl diphosphate_C5H12O7P2 + Geranyl diphosphate_C10H17O7P2 -> Diphosphate_H4O7P2 + Farnesyl diphosphate_C15H28O7P2  (cytosol)
   Genes: BIFADO_02103

12. Undecaprenyl diphosphate synthase, EC 2.5.1, 2.5.1.31, 2.5.1.
   8 Isopentenyl diphosphate_C5H12O7P2 + Farnesyl diphosphate_C15H28O7P2 -> 8 Diphosphate_H4O7P2 + Undecaprenyl diphosphate_C55H92O7P2  (cytosol)
   Genes: BIFADO_02288

13. undecaprenyl-diphosphatase, EC 3.6.1.27
   H2O_H2O + Undecaprenyl diphosphate_C55H92O7P2 -> H+ + Phosphate_H3O4P + Undecaprenyl phosphate_C55H91O4P  (cytosol)
   Genes: BIFADO_01160

14. phospho-N-acetylmuramoyl-pentapeptide-transferase (meso-2,6-diaminopimelate), EC 2.7.8.13
   UDP-N-acetylmuramoyl-L-alanyl-D-glutamyl-meso-2,6-diaminopimeloyl-D-alanyl-D-alanine_C41H65N9O28P2 + Undecaprenyl phosphate_C55H91O4P -> UMP_C9H13N2O9P + Undecaprenyl-diphospho-N-acetylmuramoyl-L-alanyl-D-glutamyl-meso-2,6-diaminopimeloyl-D-alanyl-D-alanine_C87H143N7O23P2  (cytosol)
   Genes: BIFADO_02204

15. UDP-N-acetylglucosamine-N-acetylmuramyl-(pentapeptide)pyrophosphoryl-undecaprenol N-acetylglucosamine transferase, EC 2.4.1.227
   UDP-N-acetyl-D-glucosamine_C17H27N3O17P2 + Undecaprenyl-diphospho-N-acetylmuramoyl-L-alanyl-D-glutamyl-meso-2,6-diaminopimeloyl-D-alanyl-D-alanine_C87H143N7O23P2 -> H+ + UDP_C9H14N2O12P2 + Undecaprenyl-diphospho-N-acetylmuramoyl-(N-acetylglucosamine)-L-ala-D-glu-meso-2,6-diaminopimeloyl-D-ala-D-ala_C95H156N8O28P2  (cytosol)
   Genes: BIFADO_02201

16. peptidoglycan glycosyltransferase
   2 H2O_H2O + Undecaprenyl-diphospho-N-acetylmuramoyl-(N-acetylglucosamine)-L-ala-D-glu-meso-2,6-diaminopimeloyl-D-ala-D-ala_C95H156N8O28P2 -> Undecaprenyl diphosphate_C55H92O7P2 + 2 D-Alanine_C3H7NO2 + Crosslinked peptideglycan_C203H318N28O87P2  (cytosol)
   Genes: BIFADO_00666

17. alanine racemase, EC 5.1.1.1
   L-Alanine_C3H7NO2 <-> D-Alanine_C3H7NO2  (cytosol)
   Genes: BIFADO_00785

18. D-alanine-D-alanine ligase (reversible), EC 6.3.2.4
   ATP_C10H16N5O13P3 + 2 D-Alanine_C3H7NO2 <-> ADP_C10H15N5O10P2 + H+ + Phosphate_H3O4P + D-Alanyl-D-alanine_C6H12N2O3  (cytosol)
   Genes: BIFADO_00399

19. UDP-N-acetylmuramoyl-L-alanyl-D-glutamyl-meso-2,6-diaminopimeloyl-D-alanyl-D-alanine synthetase, EC 6.3.2.10
   ATP_C10H16N5O13P3 + UDP-N-acetylmuramoyl-L-alanyl-D-gamma-glutamyl-meso-2,6-diaminopimelate_C35H55N7O26P2 + D-Alanyl-D-alanine_C6H12N2O3 -> ADP_C10H15N5O10P2 + H+ + Phosphate_H3O4P + UDP-N-acetylmuramoyl-L-alanyl-D-glutamyl-meso-2,6-diaminopimeloyl-D-alanyl-D-alanine_C41H65N9O28P2  (cytosol)
   Genes: BIFADO_02205

20. N-Acetyl-D-glucosamine(anhydrous)N-Acetylmuramyl-tripeptide beta -1,4-N-acetylglucosaminidase
   H2O_H2O + N-Acetyl-D-glucosamine(anhydrous)N-Acetylmuramyl-tripeptide_C34H52N6O19 -> 1,6-anhydrous-N-Acetylmuramyl-tripeptide_C26H39N5O14 + N-Acetyl-D-glucosamine_C8H15NO6  (cytosol)
   Genes: BIFADO_01005

21. N-Acetyl-D-glucosamine(anhydrous)N-Acetylmuramyl-tetrapeptide beta -1,4-N-acetylglucosaminidase
   H2O_H2O + N-Acetyl-D-glucosamine(anhydrous)N-Acetylmuramyl-tetrapeptide_C37H57N7O20 -> N-Acetyl-D-glucosamine_C8H15NO6 + 1,6-anhydrous-N-Acetylmuramyl-tetrapeptide_C29H44N6O15  (cytosol)
   Genes: BIFADO_01005

22. N-Acetyl-D-glucosamine(anhydrous)N-Acetylmuramyl beta -1,4-N-acetylglucosaminidase
   H2O_H2O + N-Acetyl-D-glucosamine(anhydrous)N-Acetylmuramic acid_C19H29N2O12 -> N-Acetyl-D-glucosamine_C8H15NO6 + 1,6-anhydrous-N-Acetylmuramate_C11H16NO7  (cytosol)
   Genes: BIFADO_01005

23. 1-hydroxy-2-methyl-2-(E)-butenyl 4-diphosphate reductase (ipdp), EC 1.17.1.2
   H+ + NADH_C21H29N7O14P2 + 1-hydroxy-2-methyl-2-(E)-butenyl 4-diphosphate_C5H12O8P2 -> H2O_H2O + NAD+_C21H27N7O14P2 + Isopentenyl diphosphate_C5H12O7P2  (cytosol)
   Genes: BIFADO_02180

24. glucosamine-1-phosphate N-acetyltransferase, EC 2.3.1.157
   Acetyl-CoA_C23H38N7O17P3S + D-Glucosamine 1-phosphate_C6H14NO8P -> H+ + Coenzyme A_C21H36N7O16P3S + N-Acetyl-D-glucosamine 1-phosphate_C8H16NO9P  (cytosol)
   Genes: BIFADO_00087

25. UDP-N-acetylglucosamine diphosphorylase, EC 2.7.7.23
   H+ + UTP_C9H15N2O15P3 + N-Acetyl-D-glucosamine 1-phosphate_C8H16NO9P -> Diphosphate_H4O7P2 + UDP-N-acetyl-D-glucosamine_C17H27N3O17P2  (cytosol)
   Genes: BIFADO_00087

26. UDP-N-acetylglucosamine 1-carboxyvinyltransferase, EC 2.5.1.7
   Phosphoenolpyruvate_C3H5O6P + UDP-N-acetyl-D-glucosamine_C17H27N3O17P2 -> Phosphate_H3O4P + UDP-N-acetyl-3-O-(1-carboxyvinyl)-D-glucosamine_C20H29N3O19P2  (cytosol)
   Genes: BIFADO_00393

27. UDP-N-acetylenolpyruvoylglucosamine reductase, EC 1.1.1.158
   H+ + NADPH_C21H30N7O17P3 + UDP-N-acetyl-3-O-(1-carboxyvinyl)-D-glucosamine_C20H29N3O19P2 -> NADP+_C21H28N7O17P3 + UDP-N-acetylmuramate_C20H31N3O19P2  (cytosol)
   Genes: BIFADO_00541

28. UDP-N-acetylmuramoyl-L-alanine synthetase, EC 6.3.2.8
   ATP_C10H16N5O13P3 + L-Alanine_C3H7NO2 + UDP-N-acetylmuramate_C20H31N3O19P2 -> ADP_C10H15N5O10P2 + H+ + Phosphate_H3O4P + UDP-N-acetylmuramoyl-L-alanine_C23H36N4O20P2  (cytosol)
   Genes: BIFADO_02200

29. UDP-N-acetylmuramoyl-L-alanyl-D-glutamate synthetase, EC 6.3.2.9
   ATP_C10H16N5O13P3 + D-Glutamate_C5H9NO4 + UDP-N-acetylmuramoyl-L-alanine_C23H36N4O20P2 -> ADP_C10H15N5O10P2 + H+ + Phosphate_H3O4P + UDP-N-acetylmuramoyl-L-alanyl-D-glutamate_C28H43N5O23P2  (cytosol)
   Genes: BIFADO_02203

30. UDP-N-acetylmuramoyl-L-alanyl-D-glutamyl-meso-2,6-diaminopimelate synthetase, EC 6.3.2.13
   ATP_C10H16N5O13P3 + meso-2,6-Diaminoheptanedioate_C7H14N2O4 + UDP-N-acetylmuramoyl-L-alanyl-D-glutamate_C28H43N5O23P2 -> ADP_C10H15N5O10P2 + H+ + Phosphate_H3O4P + UDP-N-acetylmuramoyl-L-alanyl-D-gamma-glutamyl-meso-2,6-diaminopimelate_C35H55N7O26P2  (cytosol)
   Genes: BIFADO_02184

31. UTP-glucose-1-phosphate uridylyltransferase (irreversible), EC 2.7.7.9
   H+ + D-Glucose 1-phosphate_C6H13O9P + UTP_C9H15N2O15P3 -> Diphosphate_H4O7P2 + UDPglucose_C15H24N2O17P2  (cytosol)
   Genes: BIFADO_01180

32. 1-deoxy-D-xylulose 5-phosphate synthase, EC 2.2.1.7
   H+ + Glyceraldehyde 3-phosphate_C3H7O6P + Pyruvate_C3H4O3 -> CO2_CO2 + 1-deoxy-D-xylulose 5-phosphate_C5H11O7P  (cytosol)
   Genes: BIFADO_00822

33. 1-deoxy-D-xylulose reductoisomerase, EC 1.1.1.267
   H+ + NADPH_C21H30N7O17P3 + 1-deoxy-D-xylulose 5-phosphate_C5H11O7P -> NADP+_C21H28N7O17P3 + 2-C-methyl-D-erythritol 4-phosphate_C5H13O7P  (cytosol)
   Genes: BIFADO_02292

34. 2-C-methyl-D-erythritol 4-phosphate cytidylyltransferase, EC 2.7.7.60
   H+ + CTP_C9H16N3O14P3 + 2-C-methyl-D-erythritol 4-phosphate_C5H13O7P -> Diphosphate_H4O7P2 + 4-(cytidine 5'-diphospho)-2-C-methyl-D-erythritol_C14H25N3O14P2  (cytosol)
   Genes: BIFADO_00507

35. 4-(cytidine 5'-diphospho)-2-C-methyl-D-erythritol kinase, EC 2.7.1.148
   ATP_C10H16N5O13P3 + 4-(cytidine 5'-diphospho)-2-C-methyl-D-erythritol_C14H25N3O14P2 -> ADP_C10H15N5O10P2 + H+ + 2-phospho-4-(cytidine 5'-diphospho)-2-C-methyl-D-erythritol_C14H22N3O17P3  (cytosol)
   Genes: BIFADO_00136

36. 2-C-methyl-D-erythritol 2,4-cyclodiphosphate synthase, EC 4.6.1.12
   2-phospho-4-(cytidine 5'-diphospho)-2-C-methyl-D-erythritol_C14H22N3O17P3 -> 2-C-methyl-D-erythritol 2,4-cyclodiphosphate_C5H12O9P2 + CMP_C9H14N3O8P  (cytosol)
   Genes: BIFADO_01352

37. 1-Deoxy-D-xylulose kinase, EC 2.7.1
   ATP_C10H16N5O13P3 + 1-deoxy-D-xylulose_C5H10O4 -> ADP_C10H15N5O10P2 + H+ + 1-deoxy-D-xylulose 5-phosphate_C5H11O7P  (cytosol)
   Genes: BIFADO_00699

Genes: BIFADO_00767, BIFADO_01427, BIFADO_01781, BIFADO_00087, BIFADO_00393, BIFADO_00541, BIFADO_01483, BIFADO_01005, BIFADO_01180, BIFADO_01542, BIFADO_01746, BIFADO_00822, BIFADO_00699, BIFADO_02292, BIFADO_00507, BIFADO_00136, BIFADO_01352, BIFADO_02291, BIFADO_02180, BIFADO_02103, BIFADO_02288, BIFADO_00785, BIFADO_02305, BIFADO_02200, BIFADO_02203, BIFADO_02184, BIFADO_00399, BIFADO_02205, BIFADO_02204, BIFADO_02201, BIFADO_00666, BIFADO_01160